Heme and Siroheme Biosynthesis in Klebsiella pneumoniae subsp. pneumoniae MGH 78578
Subsystem of Klebsiella_pneumoniae_MGH_78578_SEED_model (yw595/SEED), a genome-scale metabolic model of Klebsiella pneumoniae subsp. pneumoniae MGH 78578. It holds 13 reactions and 13 genes.

1. S-Adenosyl-L-methionine:uroporphyrin-III C-methyltransferase, EC 4.99.1.4
   2 H+ + Siroheme <=> Sirohydrochlorin + Fe2+  (cytosol)
   Genes: (peg.3113) or (peg.3796)

2. S-Adenosyl-L-methionine:uroporphyrin-III C-methyltransferase, EC 1.3.1.76
   NAD + Precorrin 2 <=> NADH + H+ + Sirohydrochlorin  (cytosol)
   Genes: (peg.3113) or (peg.3796) or (peg.4335)

3. Protoporphyrin ferro-lyase, EC 4.99.1.1
   Protoporphyrin + Fe2+ <=> Heme + 2 H+  (cytosol)
   Genes: peg.463

4. L-glutamate-semialdehyde: NADP+, EC 1.2.1.70
   NADPH + H+ + L-Glutamyl-tRNA-Glu <=> NADP + L-Glutamate1-semialdehyde + tRNA-Glu  (cytosol)
   Genes: peg.2252

5. (S)-4-Amino-5-oxopentanoate 4,5-aminomutase, EC 5.4.3.8
   5-Aminolevulinate <=> L-Glutamate1-semialdehyde  (cytosol)
   Genes: peg.173

6. 5-Aminolevulinate hydro-lyase(adding 5-aminolevulinate and, EC 4.2.1.24
   2 5-Aminolevulinate => 2 H2O + H+ + Porphobilinogen  (cytosol)
   Genes: peg.317

7. Porphobilinogen ammonia-lyase (polymerizing), EC 4.3.1.8
   H2O + 4 Porphobilinogen => 4 NH3 + Hydroxymethylbilane  (cytosol)
   Genes: peg.4337

8. Hydroxymethylbilane hydro-lyase(cyclizing), EC 4.2.1.75
   Hydroxymethylbilane <=> H2O + UroporphyrinogenIII  (cytosol)
   Genes: peg.4336

9. Uroporphyrinogen-III carboxy-lyase, EC 4.1.1.37
   4 H+ + UroporphyrinogenIII <=> 4 CO2 + CoproporphyrinogenIII  (cytosol)
   Genes: peg.4401

10. Coproporphyrinogen:oxygen oxidoreductase(decarboxylating), EC 1.3.3.3
   O2 + 2 H+ + CoproporphyrinogenIII <=> 2 H2O + 2 CO2 + ProtoporphyrinogenIX  (cytosol)
   Genes: peg.2785

11. coproporphyrinogen-III:S-adenosyl-L-methionine, EC 1.3.99.22
   2 S-Adenosyl-L-methionine + CoproporphyrinogenIII <=> 2 CO2 + 2 L-Methionine + ProtoporphyrinogenIX + 2 5'-Deoxyadenosine  (cytosol)
   Genes: (peg.3397) or (peg.4213)

12. S-Adenosyl-L-methionine:uroporphyrin-III C-methyltransferase, EC 2.1.1.107
   2 S-Adenosyl-L-methionine + UroporphyrinogenIII <=> 2 S-Adenosyl-homocysteine + 2 H+ + Precorrin 2  (cytosol)
   Genes: (peg.3113) or (peg.3796) or (peg.4335)

13. Uroporphyrinogen I carboxy-lyase, EC 4.1.1.37
   4 H+ + UroporphyrinogenI <=> 4 CO2 + CoproporphyrinogenI  (cytosol)
   Genes: peg.4401

Genes: peg.3113, peg.3796, peg.4401, peg.4337, peg.2252, peg.463, peg.317, peg.4336, peg.2785, peg.4335, peg.3397, peg.4213, peg.173